Oxidative Phosphorylation in an organism or community that the file does not name
Subsystem of ModelinRefCondition_sl2a6o_c (bgoli/cbmpy-dev), a genome-scale metabolic model of an organism or community that the file does not name. It holds 16 reactions.
The model file names no subsystems; reactions are grouped by the subsystem or pathway that their identifiers have in BiGG, VMH, KEGG or MetaCyc, so a group may be only a fragment of its pathway.

1. ATP synthase (four protons for one ATP) (periplasm) (ATPS4rpp), EC 3.6.3.14
   3 ADP [cytosol] + 3 Phosphate [cytosol] + 14 H+ [periplasm] -> 3 ATP [cytosol] + 11 H+ [cytosol] + 3 H2O [cytosol]

2. NAD(P)H dehydrogenase (plastoquinone-8 & 3 protons) (tilacoide) (NDH1_1u)
   4 H+ [cytosol] + Nicotinamide adenine dinucleotide phosphate - reduced [cytosol] + Plastoquinone [thylakoid lumen] -> Nicotinamide adenine dinucleotide phosphate [cytosol] + 3 H+ [thylakoid lumen] + Plastoquinol [thylakoid lumen]

3. NAD transhydrogenase (NADTRHD), EC 1.6.1.1, 1.6.1.2, 1.6.1.3
   Nicotinamide adenine dinucleotide + Nicotinamide adenine dinucleotide phosphate - reduced -> Nicotinamide adenine dinucleotide - reduced + Nicotinamide adenine dinucleotide phosphate  (cytosol)

4. thioredoxin reductase (NADPH) (TRDR), EC 1.6.4.5, 1.8.1.9
   H+ + Nicotinamide adenine dinucleotide phosphate - reduced + Oxidized thioredoxin -> Nicotinamide adenine dinucleotide phosphate + Reduced thioredoxin  (cytosol)

5. NAD(P)H dehydrogenase (plastoquinone-8 & 3 protons) (tilacoide) (NDH1_2u)
   4 H+ [cytosol] + Nicotinamide adenine dinucleotide - reduced [cytosol] + Plastoquinone [thylakoid lumen] -> Nicotinamide adenine dinucleotide [cytosol] + 3 H+ [thylakoid lumen] + Plastoquinol [thylakoid lumen]

6. Succinate dehyrdogenase (SUCD4)
   Ubiquinone-8 [cytosol] + FADH2 [extracellular space] <-> Ubiquinol-8 [cytosol] + Flavin adenine dinucleotide oxidized [cytosol]

7. ATP synthetase(u) (ATPSu)
   3 ADP [cytosol] + 3 Phosphate [cytosol] + 14 H+ [thylakoid lumen] -> 3 ATP [cytosol] + 11 H+ [cytosol] + 3 H2O [cytosol]

8. NADH dehydrogenase 2 (plastoquinone-8) (tilacoide) (NDH2_syn)
   H+ [cytosol] + Nicotinamide adenine dinucleotide - reduced [cytosol] + Plastoquinone [thylakoid lumen] -> Nicotinamide adenine dinucleotide [cytosol] + Plastoquinol [thylakoid lumen]

9. NADH dehydrogenase (ubiquinone-8 ) (NADH5)
   H+ + Nicotinamide adenine dinucleotide - reduced + Ubiquinone-8 -> Nicotinamide adenine dinucleotide + Ubiquinol-8  (cytosol)

10. NAD(P)H dehydrogenase (plastoquinone-8 & 3 protons) (periplasm) (NDH1_1p)
   4 H+ [cytosol] + Nicotinamide adenine dinucleotide phosphate - reduced [cytosol] + Plastoquinone [periplasm] -> Nicotinamide adenine dinucleotide phosphate [cytosol] + 3 H+ [periplasm] + Plastoquinol [periplasm]

11. cytochrome b6/f complex periplasm (CBFC2pp)
   2 H+ [cytosol] + Plastoquinol [periplasm] + 2 Ferricytochrome c6 [periplasm] -> 4 H+ [periplasm] + Plastoquinone [periplasm] + 2 Ferrocytochrome c6 [periplasm]

12. cytochrome c oxidase, synechocystis (2 protons) (CYO1bpp_syn)
   4 H+ [cytosol] + 2 Ferrocytochrome c6 [periplasm] + 0.5 O2 [periplasm] -> 2 H+ [periplasm] + 2 Ferricytochrome c6 [periplasm] + H2O [periplasm]

13. NAD(P)H dehydrogenase (plastoquinone-8 & 3 protons) (periplasm) (NDH1_2p)
   4 H+ [cytosol] + Nicotinamide adenine dinucleotide - reduced [cytosol] + Plastoquinone [periplasm] -> Nicotinamide adenine dinucleotide [cytosol] + 3 H+ [periplasm] + Plastoquinol [periplasm]

14. cytochrome oxidase bd (plastocianine-8_ 2 protons) (periplasm) (CYTBDpp)
   Plastoquinol + 0.5 O2 -> Plastoquinone + H2O  (periplasm)

15. cytochrome b6/f complex periplasm (CBFCpp)
   2 H+ [cytosol] + 2 Plastocyanin(Cu2+) [periplasm] + Plastoquinol [periplasm] -> 4 H+ [periplasm] + 2 Plastocyanin(Cu+) [periplasm] + Plastoquinone [periplasm]

16. cytochrome c oxidase, synechocystis (2 protons periplasm) (CYO1b2pp_syn)
   4 H+ [cytosol] + 2 Plastocyanin(Cu+) [periplasm] + 0.5 O2 [periplasm] -> 2 H+ [periplasm] + 2 Plastocyanin(Cu2+) [periplasm] + H2O [periplasm]